Degradation of aromatic compounds - Mariprofundus ferrinatatus
KEGG pathway mfn01220
Organism: Mariprofundus ferrinatatus (Prokaryotes > Bacteria > other Pseudomonadota > Mariprofundus)
Projected from a reference pathway through KEGG orthologs, so not all of it need apply to this organism.
Class: Pathway map

Microorganisms are known to be capable of degrading diverse chemical substances including man-made chemicals in the environment that are mostly aromatic compounds. This diagram illustrates combination patterns of reaction modules for biodegradation of aromatic compounds, consisting of three main types of ring dihydroxylation modules, followed by meta- or ortho-cleavage modules, together with an optional preprocessing module for converting methyl group to carboxyl group on the aromatic ring.

## Reactions
trans-Cinnamate => cis-3-(3-Carboxyethenyl)-3,5-cyclohexadiene-1,2-diol. trans-Cinnamate + Oxygen + NADH + H+ <=> cis-3-(3-Carboxyethenyl)-3,5-cyclohexadiene-1,2-diol + NAD+ (R06783, EC 1.14.12.19). Catalysed by 3-phenylpropionate/trans-cinnamate dioxygenase ferredoxin component: Ga0123462_0064.
5-Carboxymethyl-2-hydroxymuconate <=> 5-Carboxy-2-oxohept-3-enedioate (R04379, EC 5.3.3.10). Catalysed by 5-carboxymethyl-2-hydroxymuconate isomerase: Ga0123462_0749.
Phenol => 4-Hydroxybenzoate. 4-Hydroxybenzoate <=> Phenol + CO2 (R01238, EC 4.1.1.61). Catalysed by flavin prenyltransferase: Ga0123462_1264.
Phenylpropanoate => cis-3-(Carboxy-ethyl)-3,5-cyclo-hexadiene-1,2-diol. Phenylpropanoate + Oxygen + NADH + H+ <=> cis-3-(Carboxy-ethyl)-3,5-cyclo-hexadiene-1,2-diol + NAD+ (R06782, EC 1.14.12.19). Catalysed by 3-phenylpropionate/trans-cinnamate dioxygenase ferredoxin component: Ga0123462_0064.
